One subsystem of filtered-Reactions.tbl (DriesClose/Validation-PaRMMoSaHN), a genome-scale metabolic model of an organism or community that the file does not name: 6 reactions and 3 genes.

1. Raffinose fructohydrolase, EC 3.2.1.26
   H2O + Melitose => D-Fructose + Melibiose  (cytosol)
   Genes: EGBHEG_06260 or EGBHEG_12535 or EGBHEG_12955
   KEGG R02410, R06100; MetaNetX MNXR103420

2. Stachyose fructohydrolase, EC 3.2.1.26
   H2O + Stachyose => D-Fructose + Manninotriose  (cytosol)
   Genes: EGBHEG_06260 or EGBHEG_12535 or EGBHEG_12955
   KEGG R03635, R06101; MetaNetX MNXR108314

3. Sucrose 6-phosphate fructohydrolase, EC 3.2.1.26
   H2O + 6-Phosphosucrose => D-glucose-6-phosphate + D-Fructose  (cytosol)
   Genes: EGBHEG_06260 or EGBHEG_12535 or EGBHEG_12955
   KEGG R03921; MetaNetX MNXR99590

4. sucrose alpha-glucohydrolase, EC 3.2.1.26, 3.2.1.48
   H2O + Sucrose => ALPHA-D-GLUCOSE + FRUCTOSE  (cytosol)
   Genes: EGBHEG_06260 or EGBHEG_12535 or EGBHEG_12955

5. R06102, EC 3.2.1.26
   H2O + 6-Phosphosucrose => FRUCTOSE + 6-O-phosphonato-alpha-D-glucopyranose  (cytosol)
   Genes: EGBHEG_06260 or EGBHEG_12535 or EGBHEG_12955

6. sucrose alpha-glucohydrolase, EC 3.2.1.26
   H2O + Sucrose => D-Fructose + ALPHA-D-GLUCOSE  (cytosol)
   Genes: EGBHEG_06260 or EGBHEG_12535 or EGBHEG_12955

Subsystem: inulin degradation